Pathway: Fatty acid degradation - Enterobacter sp. 638
KEGG pathway ent00071
Organism: Enterobacter sp. 638 (Prokaryotes > Bacteria > Enterobacteria > Enterobacter)
The steps and any description are KEGG's general ones. This genome's genes are matched to them by orthology.
Class: Metabolism > Lipid metabolism

beta-Oxidation (module M00087, complete in this genome)
1. Palmitoyl-CoA => trans-Hexadec-2-enoyl-CoA. Palmitoyl-CoA + FAD <=> trans-Hexadec-2-enoyl-CoA + FADH2 (R01279, EC 1.3.99.-). Catalysed by acyl-CoA dehydrogenase: Ent638_0758.
2. trans-Hexadec-2-enoyl-CoA <=> (S)-3-Hydroxyhexadecanoyl-CoA. (S)-3-Hydroxyhexadecanoyl-CoA <=> trans-Hexadec-2-enoyl-CoA + H2O (R04738, EC 4.2.1.17). Catalysed by 3-hydroxyacyl-CoA dehydrogenase / enoyl-CoA hydratase / 3-hydroxybutyryl-CoA epimerase: Ent638_2881; 3-hydroxyacyl-CoA dehydrogenase / enoyl-CoA hydratase / 3-hydroxybutyryl-CoA epimerase / enoyl-CoA isomerase: Ent638_3949.
3. (S)-3-Hydroxyhexadecanoyl-CoA <=> 3-Oxopalmitoyl-CoA. (S)-3-Hydroxyhexadecanoyl-CoA + NAD+ <=> 3-Oxopalmitoyl-CoA + NADH + H+ (R04737, EC 1.1.1.35). Catalysed by 3-hydroxyacyl-CoA dehydrogenase / enoyl-CoA hydratase / 3-hydroxybutyryl-CoA epimerase: Ent638_2881; 3-hydroxyacyl-CoA dehydrogenase / enoyl-CoA hydratase / 3-hydroxybutyryl-CoA epimerase / enoyl-CoA isomerase: Ent638_3949.
4. 3-Oxopalmitoyl-CoA <=> Tetradecanoyl-CoA + Acetyl-CoA. Tetradecanoyl-CoA + Acetyl-CoA <=> CoA + 3-Oxopalmitoyl-CoA (R03991, EC 2.3.1.16). Catalysed by acetyl-CoA acyltransferase: Ent638_2882, Ent638_3950.
5. Tetradecanoyl-CoA => trans-Tetradec-2-enoyl-CoA. Tetradecanoyl-CoA + FAD <=> trans-Tetradec-2-enoyl-CoA + FADH2 (R03990, EC 1.3.99.-). Catalysed by acyl-CoA dehydrogenase: Ent638_0758.
6. trans-Tetradec-2-enoyl-CoA <=> (S)-3-Hydroxytetradecanoyl-CoA. (S)-3-Hydroxytetradecanoyl-CoA <=> trans-Tetradec-2-enoyl-CoA + H2O (R04740, EC 4.2.1.17). Catalysed by 3-hydroxyacyl-CoA dehydrogenase / enoyl-CoA hydratase / 3-hydroxybutyryl-CoA epimerase: Ent638_2881; 3-hydroxyacyl-CoA dehydrogenase / enoyl-CoA hydratase / 3-hydroxybutyryl-CoA epimerase / enoyl-CoA isomerase: Ent638_3949.
7. (S)-3-Hydroxytetradecanoyl-CoA <=> 3-Oxotetradecanoyl-CoA. (S)-3-Hydroxytetradecanoyl-CoA + NAD+ <=> 3-Oxotetradecanoyl-CoA + NADH (R04739, EC 1.1.1.35). Catalysed by 3-hydroxyacyl-CoA dehydrogenase / enoyl-CoA hydratase / 3-hydroxybutyryl-CoA epimerase: Ent638_2881; 3-hydroxyacyl-CoA dehydrogenase / enoyl-CoA hydratase / 3-hydroxybutyryl-CoA epimerase / enoyl-CoA isomerase: Ent638_3949.
8. 3-Oxotetradecanoyl-CoA <=> Lauroyl-CoA + Acetyl-CoA. Lauroyl-CoA + Acetyl-CoA <=> CoA + 3-Oxotetradecanoyl-CoA (R03858, EC 2.3.1.16). Catalysed by acetyl-CoA acyltransferase: Ent638_2882, Ent638_3950.
9. Lauroyl-CoA => 2-trans-Dodecenoyl-CoA. Lauroyl-CoA + FAD <=> 2-trans-Dodecenoyl-CoA + FADH2 (R03857, EC 1.3.99.-). Catalysed by acyl-CoA dehydrogenase: Ent638_0758.
10. 2-trans-Dodecenoyl-CoA <=> (S)-3-Hydroxydodecanoyl-CoA. (S)-3-Hydroxydodecanoyl-CoA <=> 2-trans-Dodecenoyl-CoA + H2O (R04170, EC 4.2.1.17). Catalysed by 3-hydroxyacyl-CoA dehydrogenase / enoyl-CoA hydratase / 3-hydroxybutyryl-CoA epimerase: Ent638_2881; 3-hydroxyacyl-CoA dehydrogenase / enoyl-CoA hydratase / 3-hydroxybutyryl-CoA epimerase / enoyl-CoA isomerase: Ent638_3949.
11. (S)-3-Hydroxydodecanoyl-CoA <=> 3-Oxododecanoyl-CoA. (S)-3-Hydroxydodecanoyl-CoA + NAD+ <=> 3-Oxododecanoyl-CoA + NADH + H+ (R04741, EC 1.1.1.35). Catalysed by 3-hydroxyacyl-CoA dehydrogenase / enoyl-CoA hydratase / 3-hydroxybutyryl-CoA epimerase: Ent638_2881; 3-hydroxyacyl-CoA dehydrogenase / enoyl-CoA hydratase / 3-hydroxybutyryl-CoA epimerase / enoyl-CoA isomerase: Ent638_3949.
12. 3-Oxododecanoyl-CoA <=> Decanoyl-CoA + Acetyl-CoA. Decanoyl-CoA + Acetyl-CoA <=> CoA + 3-Oxododecanoyl-CoA (R04742, EC 2.3.1.16). Catalysed by acetyl-CoA acyltransferase: Ent638_2882, Ent638_3950.
13. Decanoyl-CoA => trans-Dec-2-enoyl-CoA. Decanoyl-CoA + FAD <=> trans-Dec-2-enoyl-CoA + FADH2 (R04754, EC 1.3.99.-). Catalysed by acyl-CoA dehydrogenase: Ent638_0758.
14. trans-Dec-2-enoyl-CoA <=> (S)-Hydroxydecanoyl-CoA. (S)-Hydroxydecanoyl-CoA <=> trans-Dec-2-enoyl-CoA + H2O (R04744, EC 4.2.1.17). Catalysed by 3-hydroxyacyl-CoA dehydrogenase / enoyl-CoA hydratase / 3-hydroxybutyryl-CoA epimerase: Ent638_2881; 3-hydroxyacyl-CoA dehydrogenase / enoyl-CoA hydratase / 3-hydroxybutyryl-CoA epimerase / enoyl-CoA isomerase: Ent638_3949.
15. (S)-Hydroxydecanoyl-CoA <=> 3-Oxodecanoyl-CoA. Reaction R04743. No gene is listed for this step.
16. 3-Oxodecanoyl-CoA <=> Octanoyl-CoA + Acetyl-CoA. Octanoyl-CoA + Acetyl-CoA <=> CoA + 3-Oxodecanoyl-CoA (R03778, EC 2.3.1.16). Catalysed by acetyl-CoA acyltransferase: Ent638_2882, Ent638_3950.
17. Octanoyl-CoA => trans-Oct-2-enoyl-CoA. Octanoyl-CoA + FAD <=> trans-Oct-2-enoyl-CoA + FADH2 (R03777, EC 1.3.99.-). Catalysed by acyl-CoA dehydrogenase: Ent638_0758.
18. trans-Oct-2-enoyl-CoA <=> (S)-3-Hydroxyoctanoyl-CoA. (S)-3-Hydroxyoctanoyl-CoA <=> trans-Oct-2-enoyl-CoA + H2O (R04746, EC 4.2.1.17). Catalysed by 3-hydroxyacyl-CoA dehydrogenase / enoyl-CoA hydratase / 3-hydroxybutyryl-CoA epimerase: Ent638_2881; 3-hydroxyacyl-CoA dehydrogenase / enoyl-CoA hydratase / 3-hydroxybutyryl-CoA epimerase / enoyl-CoA isomerase: Ent638_3949.
19. (S)-3-Hydroxyoctanoyl-CoA <=> 3-Oxooctanoyl-CoA. (S)-3-Hydroxyoctanoyl-CoA + NAD+ <=> 3-Oxooctanoyl-CoA + NADH + H+ (R04745, EC 1.1.1.35). Catalysed by 3-hydroxyacyl-CoA dehydrogenase / enoyl-CoA hydratase / 3-hydroxybutyryl-CoA epimerase: Ent638_2881; 3-hydroxyacyl-CoA dehydrogenase / enoyl-CoA hydratase / 3-hydroxybutyryl-CoA epimerase / enoyl-CoA isomerase: Ent638_3949.
20. 3-Oxooctanoyl-CoA <=> Hexanoyl-CoA + Acetyl-CoA. Hexanoyl-CoA + Acetyl-CoA <=> CoA + 3-Oxooctanoyl-CoA (R04747, EC 2.3.1.16). Catalysed by acetyl-CoA acyltransferase: Ent638_2882, Ent638_3950.
21. Hexanoyl-CoA => trans-Hex-2-enoyl-CoA. Hexanoyl-CoA + FAD <=> trans-Hex-2-enoyl-CoA + FADH2 (R04751, EC 1.3.99.-). Catalysed by acyl-CoA dehydrogenase: Ent638_0758.
22. trans-Hex-2-enoyl-CoA <=> (S)-Hydroxyhexanoyl-CoA. (S)-Hydroxyhexanoyl-CoA <=> trans-Hex-2-enoyl-CoA + H2O (R04749, EC 4.2.1.17). Catalysed by 3-hydroxyacyl-CoA dehydrogenase / enoyl-CoA hydratase / 3-hydroxybutyryl-CoA epimerase: Ent638_2881; 3-hydroxyacyl-CoA dehydrogenase / enoyl-CoA hydratase / 3-hydroxybutyryl-CoA epimerase / enoyl-CoA isomerase: Ent638_3949.
23. (S)-Hydroxyhexanoyl-CoA <=> 3-Oxohexanoyl-CoA. (S)-Hydroxyhexanoyl-CoA + NAD+ <=> 3-Oxohexanoyl-CoA + NADH + H+ (R04748, EC 1.1.1.35). Catalysed by 3-hydroxyacyl-CoA dehydrogenase / enoyl-CoA hydratase / 3-hydroxybutyryl-CoA epimerase: Ent638_2881; 3-hydroxyacyl-CoA dehydrogenase / enoyl-CoA hydratase / 3-hydroxybutyryl-CoA epimerase / enoyl-CoA isomerase: Ent638_3949.
24. 3-Oxohexanoyl-CoA <=> Butanoyl-CoA + Acetyl-CoA. Acetyl-CoA + Butanoyl-CoA <=> CoA + 3-Oxohexanoyl-CoA (R01177, EC 2.3.1.16, 2.3.1.9). Catalysed by acetyl-CoA C-acetyltransferase: Ent638_3299; acetyl-CoA acyltransferase: Ent638_2882, Ent638_3950.
25. Butanoyl-CoA => Crotonoyl-CoA. Butanoyl-CoA + FAD <=> FADH2 + Crotonoyl-CoA (R01175, EC 1.3.99.-). Catalysed by acyl-CoA dehydrogenase: Ent638_0758.
26. Crotonoyl-CoA <=> (S)-3-Hydroxybutanoyl-CoA. (S)-3-Hydroxybutanoyl-CoA <=> Crotonoyl-CoA + H2O (R03026, EC 4.2.1.17). Catalysed by 3-hydroxyacyl-CoA dehydrogenase / enoyl-CoA hydratase / 3-hydroxybutyryl-CoA epimerase: Ent638_2881; 3-hydroxyacyl-CoA dehydrogenase / enoyl-CoA hydratase / 3-hydroxybutyryl-CoA epimerase / enoyl-CoA isomerase: Ent638_3949.
27. (S)-3-Hydroxybutanoyl-CoA <=> Acetoacetyl-CoA. (S)-3-Hydroxybutanoyl-CoA + NAD+ <=> Acetoacetyl-CoA + NADH + H+ (R01975, EC 1.1.1.35). Catalysed by 3-hydroxyacyl-CoA dehydrogenase / enoyl-CoA hydratase / 3-hydroxybutyryl-CoA epimerase: Ent638_2881; 3-hydroxyacyl-CoA dehydrogenase / enoyl-CoA hydratase / 3-hydroxybutyryl-CoA epimerase / enoyl-CoA isomerase: Ent638_3949.
28. Acetoacetyl-CoA <=> Acetyl-CoA. 2 Acetyl-CoA <=> CoA + Acetoacetyl-CoA (R00238, EC 2.3.1.16, 2.3.1.9). Catalysed by acetyl-CoA C-acetyltransferase: Ent638_3299; acetyl-CoA acyltransferase: Ent638_2882, Ent638_3950.

Further reactions
- Hexadecanoic acid <=> Palmitoyl-CoA. ATP + Hexadecanoic acid + CoA <=> AMP + Palmitoyl-CoA + Diphosphate (R01280, EC 6.2.1.3). Catalysed by long-chain-fatty-acid---CoA ligase: Ent638_2375, Ent638_2512.
- (S)-3-Hydroxybutanoyl-CoA <=> (R)-3-Hydroxybutanoyl-CoA (R03276, EC 5.1.2.3). Catalysed by 3-hydroxyacyl-CoA dehydrogenase / enoyl-CoA hydratase / 3-hydroxybutyryl-CoA epimerase: Ent638_2881; 3-hydroxyacyl-CoA dehydrogenase / enoyl-CoA hydratase / 3-hydroxybutyryl-CoA epimerase / enoyl-CoA isomerase: Ent638_3949.
- Acyl-carrier protein + Long-chain fatty acid <=> Long-chain acyl-[acyl-carrier protein]. ATP + Long-chain fatty acid + Acyl-carrier protein <=> AMP + Diphosphate + Long-chain acyl-[acyl-carrier protein] (R01406, EC 6.2.1.20). Catalysed by acyl-[acyl-carrier-protein]-phospholipid O-acyltransferase / long-chain-fatty-acid--[acyl-carrier-protein] ligase: Ent638_3277.
- cis,cis-3,6-Dodecadienoyl-CoA <=> trans,cis-Lauro-2,6-dienoyl-CoA (R04756, EC 5.3.3.8). Catalysed by 3-hydroxyacyl-CoA dehydrogenase / enoyl-CoA hydratase / 3-hydroxybutyryl-CoA epimerase / enoyl-CoA isomerase: Ent638_3949.
- Primary alcohol <=> Aldehyde. Primary alcohol + NAD+ <=> Aldehyde + NADH + H+ (R00623, EC 1.1.1.1). Catalysed by alcohol dehydrogenase: Ent638_4074; S-(hydroxymethyl)glutathione dehydrogenase / alcohol dehydrogenase: Ent638_1960; acetaldehyde dehydrogenase / alcohol dehydrogenase: Ent638_2304; alcohol dehydrogenase: Ent638_0142, Ent638_4074.

Compounds on the reference map, across all species
CoA; Acetyl-CoA; Aldehyde; Butanoyl-CoA; Palmitoyl-CoA; Fatty acid; Primary alcohol; Acyl-carrier protein; Hexadecanoic acid; Acetoacetyl-CoA; Reduced rubredoxin; Oxidized rubredoxin; Glutarate; Hexadecanal; Glutaryl-CoA; Long-chain fatty acid; 1-Hexadecanol; Crotonoyl-CoA; (S)-3-Hydroxybutanoyl-CoA; Alkane; Lauroyl-CoA; Octanoyl-CoA; Tetradecanoyl-CoA; L-Palmitoylcarnitine; 2-trans-Dodecenoyl-CoA; omega-Hydroxy fatty acid; (R)-3-Hydroxybutanoyl-CoA; alpha-Hydroxy fatty acid; (S)-3-Hydroxyhexadecanoyl-CoA; 3-Oxopalmitoyl-CoA; (S)-3-Hydroxytetradecanoyl-CoA; 3-Oxotetradecanoyl-CoA; (S)-3-Hydroxydodecanoyl-CoA; 3-Oxododecanoyl-CoA; (S)-Hydroxydecanoyl-CoA; 3-Oxodecanoyl-CoA; (S)-3-Hydroxyoctanoyl-CoA; 3-Oxooctanoyl-CoA; (S)-Hydroxyhexanoyl-CoA; 3-Oxohexanoyl-CoA; Hexanoyl-CoA; trans-Hex-2-enoyl-CoA; trans-Hexadec-2-enoyl-CoA; trans-Tetradec-2-enoyl-CoA; Decanoyl-CoA; trans-Dec-2-enoyl-CoA; trans-Oct-2-enoyl-CoA; trans,cis-Lauro-2,6-dienoyl-CoA; cis,cis-3,6-Dodecadienoyl-CoA; Long-chain acyl-[acyl-carrier protein]

Modules complete in this genome
- beta-Oxidation, acyl-CoA synthesis (M00086)
- beta-Oxidation (M00087)

Related pathways
- Citrate cycle (TCA cycle); Fatty acid biosynthesis; Glycerolipid metabolism; Glyoxylate and dicarboxylate metabolism; Butanoate metabolism
